One subsystem of SRR9206217.asm1 (Gibbons-Lab/2021_microbiome_course_data), a genome-scale metabolic model of an organism or community that the file does not name: 3 reactions and 6 genes.
The model file names no subsystems; reactions are grouped by the subsystem or pathway that their identifiers have in BiGG, VMH, KEGG or MetaCyc, so a group may be only a fragment of its pathway.

reaction | equation | compartment | EC | gene rule | PMID
Potassium transport out via proton antiport | H+ [extracellular space] + Potassium [cytosol] => H+ [cytosol] + Potassium [extracellular space] | several | - | k141_28_17 | -
Nitrite transport, extracellular | Nitrite [cytosol] <=> Nitrite [extracellular space] | several | - | k141_146_31 | -
Cation Diffusion Facilitator (Cdf) Tcdb:2.A.4.2.3 | Zinc [extracellular space] => Zinc [cytosol] | several | - | k141_144_21 or k141_147_115 or k141_25_65 or k141_89_114 | -

Genes: k141_28_17, k141_146_31, k141_144_21, k141_147_115, k141_25_65, k141_89_114

Subsystem: Channel-type facilitator